Gut microbiome atlas model msp_0760: Nitrotoluene degradation
Organism: Clostridium sp. 29 15 & CAG:265 (metagenomic species pangenome msp_0760)
3 reactions.
The model file names no subsystems; reactions are grouped by the subsystem or pathway that their identifiers have in BiGG, VMH, KEGG or MetaCyc, so a group may be only a fragment of its pathway.

1. rxn07804, EC 1.-.-.-
   2 NADPH + 2 H+ + Trinitrotoluene -> H2O + 2 NADP + 4-Hydroxylamino-2,6-dinitrotoluene  (cytosol)

2. rxn07807, EC 1.-.-.-
   2 NADH + 2 H+ + Trinitrotoluene -> H2O + 2 NAD + 4-Hydroxylamino-2,6-dinitrotoluene  (cytosol)

3. rxn07832, EC 1.-.-.-
   2 NADH + 2 H+ + Trinitrotoluene <-> H2O + 2 NAD + 2-Hydroxylamino-4,6-dinitrotoluene  (cytosol)